Glycine, serine, alanine, and threonine metabolism in Vibrio fluvialis 560
Subsystem of AGORA2 Vibrio fluvialis 560, a genome-scale metabolic model of Vibrio fluvialis 560, version 2.01. It holds 25 reactions and 42 genes.

reaction | equation | compartment | EC | gene rule | PMID
ASPKi: aspartate kinase, irreversible | L-aspartate + ATP => 4-Phospho-L-aspartate + ADP | cytosol | - | ((g.244760.CDS.4245 or g.244760.CDS.1863 or g.244760.CDS.338 or g.244760.CDS.4349)) or ((g.244760.CDS.3223)) | -
ASAD: aspartate-semialdehyde dehydrogenase | L-Aspartate 4-semialdehyde + NADP+ + phosphate <=> 4-Phospho-L-aspartate + H+ + NADPH | cytosol | 1.2.1.11 | ((g.244760.CDS.1227 or g.244760.CDS.1790)) or ((g.244760.CDS.1227 or g.244760.CDS.1790)) | -
CHOLD: choline dehydrogenase | Choline + NAD+ => betaine aldehyde + H+ + NADH | cytosol | 1.1.1.-, 1.1.1.1 | ((g.244760.CDS.179)) or ((g.244760.CDS.3490 or g.244760.CDS.19 or g.244760.CDS.1404 or g.244760.CDS.1874)) | -
BETALDHx: betaine-aldehyde dehydrogenase | betaine aldehyde + H2O + NAD+ => glycine betaine + 2 H+ + NADH | cytosol | 1.2.1.8 | g.244760.CDS.877 | -
BETALDHy: betaine-aldehyde dehydrogenase | betaine aldehyde + H2O + NADP+ => glycine betaine + 2 H+ + NADPH | cytosol | 1.2.1.8 | g.244760.CDS.877 | -
HSDx: homoserine dehydrogenase (NADH) | L-homoserine + NAD+ <=> L-Aspartate 4-semialdehyde + H+ + NADH | cytosol | 1.1.1.3 | ((g.244760.CDS.4349 or g.244760.CDS.338)) or ((g.244760.CDS.4349 or g.244760.CDS.338)) | -
HSDy: homoserine dehydrogenase (NADPH) | L-homoserine + NADP+ <=> L-Aspartate 4-semialdehyde + H+ + NADPH | cytosol | 1.1.1.3 | ((g.244760.CDS.4349 or g.244760.CDS.338)) or ((g.244760.CDS.4349 or g.244760.CDS.338)) | -
HSK: homoserine kinase | ATP + L-homoserine => ADP + H+ + O-phosphonato-L-homoserine(2-) | cytosol | 2.7.1.39 | g.244760.CDS.4209 | -
THRS: Threonine Synthase | H2O + O-phosphonato-L-homoserine(2-) => phosphate + L-threonine | cytosol | 4.2.3.1 | g.244760.CDS.4143 | -
THRAi: Threonine aldolase | L-threonine => Acetaldehyde + Glycine | cytosol | - | g.244760.CDS.2826 or g.244760.CDS.1177 | -
GCCa: glycine-cleavage complex | Glycine + H+ + Lipoylprotein => S-Aminomethyldihydrolipoylprotein + CO2 | cytosol | 1.4.4.2 | g.244760.CDS.3083 or g.244760.CDS.3244 | -
GCCb: glycine cleavage complex | S-Aminomethyldihydrolipoylprotein + 5,6,7,8-Tetrahydrofolate => Dihydrolipolprotein + 5,10-Methylenetetrahydrofolate + Ammonium | cytosol | 2.1.2.10 | ((g.244760.CDS.2982) and (g.244760.CDS.3514)) or ((g.244760.CDS.1369)) | -
GCCc: glycine-cleavage complex | Dihydrolipolprotein + NAD+ => H+ + Lipoylprotein + NADH | cytosol | 1.8.1.4 | ((g.244760.CDS.3244 or g.244760.CDS.3083) and (g.244760.CDS.3514)) or ((g.244760.CDS.3514)) | -
GLYAT: glycine C-acetyltransferase | Acetyl-CoA + Glycine <=> L-2-amino-3-oxobutanoic acid + CoA | cytosol | 2.3.1.29 | g.244760.CDS.1307 | -
THRD: L-threonine dehydrogenase | NAD+ + L-threonine => L-2-amino-3-oxobutanoic acid + H+ + NADH | cytosol | 1.1.1.103 | ((g.244760.CDS.1659)) or ((g.244760.CDS.1659)) | -
THRD_L: L-Threonine Deaminase | L-threonine => 2-Oxobutanoate + Ammonium | cytosol | 4.3.1.19 | g.244760.CDS.3860 | -
PGCDr: 3-Phospho-D-glycerateNAD+ 2-oxidoreductase | 3-Phospho-D-glycerate + NAD+ <=> 3-phosphonatooxypyruvate(3-) + H+ + NADH | cytosol | 1.1.1.95 | g.244760.CDS.1893 or g.244760.CDS.2450 or g.244760.CDS.2068 or g.244760.CDS.1728 | -
PSERT: Phosphoserine Transaminase | 3-phosphonatooxypyruvate(3-) + L-glutamate => 2-Oxoglutarate + O-Phospho-L-serine | cytosol | 2.6.1.52 | g.244760.CDS.2916 | -
PSP_L: Phosphoserine Phosphatase (L-Serine) | H2O + O-Phospho-L-serine => phosphate + L-serine | cytosol | 3.1.3.3 | g.244760.CDS.3801 or g.244760.CDS.3241 | -
GHMT2: glycine hydroxymethyltransferase | L-serine + 5,6,7,8-Tetrahydrofolate => Glycine + H2O + 5,10-Methylenetetrahydrofolate | cytosol | - | g.244760.CDS.114 or g.244760.CDS.3440 or g.244760.CDS.3528 | -
SPTc: serine-pyruvate aminotransferase | Pyruvate + L-serine <=> L-alanine + 3-hydroxypyruvate | cytosol | 2.6.1.51 | (g.244760.CDS.3995 or g.244760.CDS.1743) and (g.244760.CDS.1743 or g.244760.CDS.3995) | -
GLYD: glycerate dehydrogenase | H+ + 3-hydroxypyruvate + NADH <=> D-glycerate + NAD+ | cytosol | 1.1.1.29 | ((g.244760.CDS.3681)) or ((g.244760.CDS.3681)) | -
GLYDy: Glycerate dehydrogenase (NADP) | H+ + 3-hydroxypyruvate + NADPH <=> D-glycerate + NADP+ | cytosol | 1.1.1.79, 1.1.1.81 | ((g.244760.CDS.3681)) or ((g.244760.CDS.3681)) | -
SARCOX: sarcosine oxidase | H2O + O2 + Sarcosine => formaldehyde + Glycine + Hydrogen peroxide | cytosol | 1.5.3.1 | (g.244760.CDS.3151) and (g.244760.CDS.3370) | -
SERD_D: d_Serine deaminase | D-serine => Ammonium + Pyruvate | cytosol | 4.3.1.18 | g.244760.CDS.1061 or g.244760.CDS.974 | -